thymine degradation in an organism or community that the file does not name
Subsystem of GCA_014131695.1 (dienerlab/2026_strain_course), a genome-scale metabolic model of an organism or community that the file does not name. It holds 3 reactions and 1 gene.

reaction | equation | compartment | EC | gene rule | PMID
rxn00720_c0: 5,6-Dihydrouracil:NADP+ oxidoreductase | NADP + Hydrouracil <=> H+ + NADPH + Uracil | cytosol | 1.3.1.2 | CP036346_1_2689 | -
rxn01028_c0: 5,6-Dihydrothymine:NADP+ oxidoreductase | NADP + Dihydrothymine <=> H+ + NADPH + Thymine | cytosol | 1.3.1.2 | CP036346_1_2689 | -
rxn11754_c0: 5,6-dihydro-5-fluorouracil:NADP+ 5-oxidoreductase | H+ + NADPH + 5-FU <=> NADP + 5-Fluorodihydrouracil | cytosol | 1.3.1.2 | CP036346_1_2689 | -